One subsystem of KBase model GCF_000313175.2, a genome-scale metabolic model of Leptospira santarosai serovar Shermani str. LT 821: 15 reactions and 10 genes.
The model file names no subsystems; reactions are grouped by the subsystem or pathway that their identifiers have in BiGG, VMH, KEGG or MetaCyc, so a group may be only a fragment of its pathway.

1. N2-Acetyl-L-ornithine:2-oxoglutarate aminotransferase, EC 2.6.1.11
   2-Oxoglutarate + N-Acetylornithine <-> L-Glutamate + 2-Acetamido-5-oxopentanoate  (cytosol)
   Genes: LSS_RS07730

2. ATP:L-glutamate 5-phosphotransferase, EC 2.7.2.11
   ATP + L-Glutamate <-> ADP + L-Glutamyl 5-phosphate  (cytosol)
   Genes: proB

3. L-glutamate-5-semialdehyde:NADP+ 5-oxidoreductase (phosphorylating), EC 1.2.1.41
   NADPH + H+ + L-Glutamyl 5-phosphate -> NADP + Phosphate + L-Glutamate5-semialdehyde  (cytosol)
   Genes: LSS_RS02605

4. L-glutamate 5-semialdehyde dehydratase (spontaneous)
   L-Glutamate5-semialdehyde -> H2O + H+ + 1-Pyrroline-5-carboxylate  (cytosol)

5. L-Proline:NADP+ 5-oxidoreductase, EC 1.5.1.2
   NADP + L-Proline <-> NADPH + 2 H+ + 1-Pyrroline-5-carboxylate  (cytosol)
   Genes: proC

6. L-Proline:NAD+ 5-oxidoreductase, EC 1.5.1.2
   NAD + L-Proline <-> NADH + 2 H+ + 1-Pyrroline-5-carboxylate  (cytosol)
   Genes: proC

7. Acetyl-CoA:L-glutamate N-acetyltransferase, EC 2.3.1.1
   Acetyl-CoA + L-Glutamate -> CoA + H+ + N-Acetyl-L-glutamate  (cytosol)
   Genes: argJ

8. N2-Acetyl-L-ornithine:L-glutamate N-acetyltransferase, EC 2.3.1.35
   L-Glutamate + N-Acetylornithine <-> Ornithine + N-Acetyl-L-glutamate  (cytosol)
   Genes: argJ

9. Carbamoyl-phosphate:L-ornithine carbamoyltransferase, EC 2.1.3.3
   Ornithine + Carbamoylphosphate -> Phosphate + H+ + Citrulline  (cytosol)
   Genes: LSS_RS05425

10. L-ornithine carboxy-lyase (putrescine-forming), EC 4.1.1.17
   Ornithine + H+ -> CO2 + Putrescine  (cytosol)

11. ATP:N-acetyl-L-glutamate 5-phosphotransferase, EC 2.7.2.8
   ATP + N-Acetyl-L-glutamate <-> ADP + n-acetylglutamyl-phosphate  (cytosol)
   Genes: argB

12. N-acetyl-L-glutamate-5-semialdehyde:NADP+ 5-oxidoreductase (phosphrylating), EC 1.2.1.38
   NADPH + H+ + n-acetylglutamyl-phosphate -> NADP + Phosphate + 2-Acetamido-5-oxopentanoate  (cytosol)
   Genes: argC

13. 4-Guanidinobutanamide amidohydrolase, EC 3.5.1.4
   H2O + 4-Guanidinobutanamide -> NH3 + 4-Guanidinobutanoate  (cytosol)
   Genes: LSS_RS00805

14. 4-Aminobutyraldehyde:NAD+ oxidoreductase, EC 1.2.1.3
   H2O + NADP + 4-Aminobutanal -> NADPH + 2 H+ + GABA  (cytosol)
   Genes: LSS_RS14445

15. 4-aminobutanal:NAD+ 1-oxidoreductase, EC 1.2.1.-, 1.2.1.19, 1.2.1.3
   H2O + NAD + 4-Aminobutanal -> NADH + 2 H+ + GABA  (cytosol)
   Genes: LSS_RS14445

Subsystem: Arginine and proline metabolism